One subsystem of AGORA2 Escherichia coli KTE9, a genome-scale metabolic model of Escherichia coli KTE9, version 2.01: 5 reactions and 5 genes.

1. salicylate,NADH:oxygen oxidoreductase, EC 1.14.13.1
   4-Hydroxymethylsalicylate + 2 H+ + NADH + O2 -> 4-Hydroxymethylcatechol + CO2 + H2O + NAD+  (cytosol)
   Genes: WP_000170155.1

2. salicylate,NADH:oxygen oxidoreductase, EC 1.14.13.1
   2 H+ + m-Cresotic acid + NADH + O2 -> 4-Methylcatechol + CO2 + H2O + NAD+  (cytosol)
   Genes: WP_000170155.1

3. Spore photoproduct lyase (EC 4.1.99.-)
   2-Methylnaphthalene + Fumarate -> Naphthyl-2-methyl-succinic acid  (cytosol)
   Genes: WP_001076993.1

4. Acetyl-CoA:acetoacetyl-CoA transferase, alpha subunit (EC 2.8.3.8), EC 2.8.3.-
   Naphthyl-2-methyl-succinic acid + Succinyl-CoA <-> Naphthyl-2-methyl-succinyl-CoA + Succinate  (cytosol)
   Genes: (WCK_RS08085 or WCK_RS10750) and (WCK_RS10750 or WCK_RS08080)

5. salicylate,NADH:oxygen oxidoreductase, EC 1.14.13.1
   3-Methylsalicylate + 2 H+ + NADH + O2 -> 3-Methylcatechol + CO2 + H2O + NAD+  (cytosol)
   Genes: WP_000170155.1

Subsystem: Naphthalene degradation